Fatty Acid Metabolism in Vibrio natriegens
Subsystem of Vibrio natriegens (jmcamza/biotech-strains-gems), a genome-scale metabolic model of Vibrio natriegens. It holds 8 reactions and 5 genes.
The model file names no subsystems; reactions are grouped by the subsystem or pathway that their identifiers have in BiGG, VMH, KEGG or MetaCyc, so a group may be only a fragment of its pathway.

1. Palmitoyl CoA desaturase  n C160CoA   n C161CoA (DESAT16), EC 1.14.19.1
   H+ + NADPH + O2 + Palmitoyl-CoA (n-C16:0CoA) → 2 H2O + Hexadecenoyl-CoA (n-C16:1CoA) + NADP+  (cytosol)
   Genes: WP_065303516.1

2. Stearoyl CoA desaturase  n C180CoA   n C181CoA (DESAT18), EC 1.14.19.1
   H+ + NADPH + O2 + Stearoyl-CoA (n-C18:0CoA) → 2 H2O + NADP+ + Octadecenoyl-CoA (n-C18:1CoA)  (cytosol)
   Genes: WP_065303516.1

3. Fatty acid oxidation (tetradecanoate) (FAO1)
   ATP + 7 CoA + 6 FAD + 6 H2O + 6 NAD+ + Tetradecanoate (n-C14:0) → 7 Acetyl-CoA + AMP + 6 FADH2 + 6 H+ + 6 NADH + Diphosphate  (cytosol)
   Genes: WP_014230439.1 and WP_020333587.1 and WP_065302093.1 and WP_065302762.1

4. PLCD
   H2O + Phosphatidyl 1D myo inositol → 1,2-Diacyl-sn-glycerol (dihexadecanoyl, n-C16:0) + H+ + 1D-myo-Inositol 1-phosphate  (cytosol)

5. PLIPA1E160, EC 3.1.1.32
   H2O + Phosphatidylethanolamine (dihexadecanoyl, n-C16:0) → 2-Acyl-sn-glycero-3-phosphoethanolamine (n-C16:0) + H+ + Hexadecanoate (n-C16:0)  (cytosol)

6. Fatty acid oxidation (n-C16:0) (FAO2)
   ATP + 8 CoA + 7 FAD + 7 H2O + Hexadecanoate (n-C16:0) + 7 NAD+ → 8 Acetyl-CoA + AMP + 7 FADH2 + 7 H+ + 7 NADH + Diphosphate  (cytosol)
   Genes: WP_014230439.1 and WP_020333587.1 and WP_065302093.1 and WP_065302762.1

7. PLIPA1E180, EC 3.1.1.32
   H2O + Phosphatidylethanolamine (dioctadecanoyl, n-C18:0) → 2-Acyl-sn-glycero-3-phosphoethanolamine (n-C18:0) + H+ + Octadecanoate (n-C18:0)  (cytosol)

8. Fatty acid oxidation (octadecanoate) (FAO3)
   ATP + 9 CoA + 8 FAD + 8 H2O + 8 NAD+ + Octadecanoate (n-C18:0) → 9 Acetyl-CoA + AMP + 8 FADH2 + 8 H+ + 8 NADH + Diphosphate  (cytosol)
   Genes: WP_014230439.1 and WP_020333587.1 and WP_065302093.1 and WP_065302762.1